One subsystem of Erythranthe_guttata_SEED_model (dengxiao01/model_contorl), a genome-scale metabolic model of Erythranthe guttata: 16 reactions and 25 genes.
The model file names no subsystems; reactions are grouped by the subsystem or pathway that their identifiers have in BiGG, VMH, KEGG or MetaCyc, so a group may be only a fragment of its pathway.

1. (S)-malate:NAD+ oxidoreductase, EC 1.1.1.299, 1.1.1.37
   NAD + L-Malate <=> NADH + Oxaloacetate + H+  (cytosol_0)
   Genes: Migut.I00183.1 or Migut.H00307.1 or Migut.G00518.1 or Migut.N01114.1 or Migut.N01763.1 or Migut.D01813.1 or Migut.H01978.1 or Migut.N00269.1

2. acetyl CoA oxaloacetate C acetyltransferase pro S carboxymethyl forming ADP phosphorylating, EC 2.3.3.8
   ATP + CoA + Citrate <=> ADP + Phosphate + Acetyl-CoA + Oxaloacetate  (cytosol_0)
   Genes: (Migut.N00965.1 or Migut.L01465.1) or (Migut.G00062.1 or Migut.N00042.1)

3. (S)-malate:NAD+ oxidoreductase, EC 1.1.1.299, 1.1.1.37
   NAD + L-Malate <=> NADH + Oxaloacetate + H+  (stroma_0)
   Genes: Migut.I00183.1 or Migut.H00307.1 or Migut.G00518.1 or Migut.N01114.1 or Migut.N01763.1 or Migut.D01813.1 or Migut.H01978.1 or Migut.N00269.1

4. (S)-malate:NAD+ oxidoreductase, EC 1.1.1.299, 1.1.1.37
   NAD + L-Malate <=> NADH + Oxaloacetate + H+  (mitochondria_0)
   Genes: Migut.I00183.1 or Migut.H00307.1 or Migut.G00518.1 or Migut.N01114.1 or Migut.N01763.1 or Migut.D01813.1 or Migut.H01978.1 or Migut.N00269.1

5. citrate condensing enzyme m0, EC 2.3.3.1, 2.3.3.16, 2.3.3.3
   H2O + Acetyl-CoA + Oxaloacetate => CoA + H+ + Citrate  (mitochondria_0)
   Genes: Migut.O00475.1 or Migut.M00216.1 or Migut.N01657.1

6. citrate hydro lyase cis aconitate forming m0, EC 4.2.1.3, 4.2.1.4
   Citrate <=> H2O + cis-Aconitate  (mitochondria_0)
   Genes: Migut.M01755.1 or Migut.M00415.1

7. isocitrate hydro lyase cis aconitate forming m0, EC 4.2.1.3
   D-threo-Isocitric acid <=> H2O + cis-Aconitate  (mitochondria_0)
   Genes: Migut.M01755.1 or Migut.M00415.1

8. (S)-malate:NAD+ oxidoreductase, EC 1.1.1.299, 1.1.1.37
   NAD + L-Malate <=> NADH + Oxaloacetate + H+  (peroxisome_0)
   Genes: Migut.I00183.1 or Migut.H00307.1 or Migut.G00518.1 or Migut.N01114.1 or Migut.N01763.1 or Migut.D01813.1 or Migut.H01978.1 or Migut.N00269.1

9. citrate condensing enzyme x0, EC 2.3.3.1, 2.3.3.16, 2.3.3.3
   H2O + Acetyl-CoA + Oxaloacetate => CoA + H+ + Citrate  (peroxisome_0)
   Genes: Migut.O00475.1 or Migut.M00216.1 or Migut.N01657.1

10. Succinate:CoA ligase (ADP-forming), EC 6.2.1.5
   ATP + CoA + Succinate <=> ADP + Phosphate + Succinyl-CoA  (mitochondria_0)
   Genes: (Migut.N00791.1 or Migut.F00794.1) or (Migut.N02218.1 or Migut.D00454.1)

11. S malate hydro lyase fumarate forming m0, EC 4.2.1.2
   L-Malate <=> H2O + Fumarate  (mitochondria_0)
   Genes: Migut.D00123.1

12. citrate hydro lyase cis aconitate forming, EC 4.2.1.3, 4.2.1.4
   Citrate <=> H2O + cis-Aconitate  (cytosol_0)
   Genes: Migut.M01755.1 or Migut.M00415.1

13. isocitrate hydro lyase cis aconitate forming, EC 4.2.1.3
   D-threo-Isocitric acid <=> H2O + cis-Aconitate  (cytosol_0)
   Genes: Migut.M01755.1 or Migut.M00415.1

14. citrate hydro lyase cis aconitate forming d0, EC 4.2.1.3, 4.2.1.4
   Citrate <=> H2O + cis-Aconitate  (stroma_0)
   Genes: Migut.M01755.1 or Migut.M00415.1

15. isocitrate hydro lyase cis aconitate forming d0, EC 4.2.1.3
   D-threo-Isocitric acid <=> H2O + cis-Aconitate  (stroma_0)
   Genes: Migut.M01755.1 or Migut.M00415.1

16. Isocitrate NAD plus oxidoreductase decarboxylating m0, EC 1.1.1.286, 1.1.1.41
   NAD + D-threo-Isocitric acid => NADH + CO2 + 2-Oxoglutarate  (mitochondria_0)
   Genes: Migut.J00544.1 or Migut.J00543.1 or Migut.L01686.1

Subsystem: Citrate cycle (TCA cycle)